Pinene, camphor and geraniol degradation - Staphylococcus xylosus HKUOPL8
KEGG pathway sxy00907
Organism: Staphylococcus xylosus HKUOPL8 (Prokaryotes > Bacteria > Bacilli > Staphylococcus)
Projected from a reference pathway through KEGG orthologs, so not all of it need apply to this organism.
Class: Metabolism > Metabolism of terpenoids and polyketides

## Reactions
- 7-Methyl-3-oxo-6-octenoyl-CoA => 5-Methylhex-4-enoyl-CoA. 7-Methyl-3-oxo-6-octenoyl-CoA + CoA <=> 5-Methylhex-4-enoyl-CoA + Acetyl-CoA (R08091, EC 2.3.1.16). Catalysed by acetyl-CoA acyltransferase: BE24_12700.
- 5-Methyl-3-oxo-4-hexenoyl-CoA => 3-Methylcrotonyl-CoA. 5-Methyl-3-oxo-4-hexenoyl-CoA + CoA <=> 3-Methylcrotonyl-CoA + Acetyl-CoA (R08095, EC 2.3.1.16). Catalysed by acetyl-CoA acyltransferase: BE24_12700.
